Biosynthesis of cofactors - Bradyrhizobium sp. RDM4
KEGG pathway brar01240
Organism: Bradyrhizobium sp. RDM4 (Prokaryotes > Bacteria > Alphaproteobacteria > Bradyrhizobium)
Genes are placed on KEGG's reference pathway by orthology. The organism may not use every step.
Only part of this genome's gene assignments is listed here.
Class: Pathway map

Adenine ribonucleotide biosynthesis, IMP => ADP,ATP (module M00049, complete in this genome)
1) IMP => N6-(1,2-Dicarboxyethyl)-AMP. Reaction R01135.
2) N6-(1,2-Dicarboxyethyl)-AMP => AMP. N6-(1,2-Dicarboxyethyl)-AMP <=> Fumarate + AMP (R01083, EC 4.3.2.2). Catalysed by adenylosuccinate lyase: purB (ACKN7S_23285).
3) AMP => ADP. Reaction R00127 or R00333.
4) ADP => ATP. ATP + NDP <=> ADP + Nucleoside triphosphate (R00331, EC 2.7.4.6). Catalysed by nucleoside-diphosphate kinase: ndk (ACKN7S_31065).

Cobalamin biosynthesis, aerobic, uroporphyrinogen III => precorrin 2 => cobyrinate a,c-diamide (module M00925, partly present)
1) Uroporphyrinogen III => Precorrin 2. 2 S-Adenosyl-L-methionine + Uroporphyrinogen III <=> 2 S-Adenosyl-L-homocysteine + Precorrin 2 (R03194, EC 2.1.1.107). Catalysed by uroporphyrin-III C-methyltransferase: cobA (ACKN7S_33665).
2) Precorrin 2 => Precorrin 3A. S-Adenosyl-L-methionine + Precorrin 2 <=> S-Adenosyl-L-homocysteine + Precorrin 3A + H+ (R03948, EC 2.1.1.130). Catalysed by precorrin-2/cobalt-factor-2 C20-methyltransferase: ACKN7S_33700.
3) Precorrin 3A => Precorrin 3B. Precorrin 3A + Oxygen + NADH + H+ <=> Precorrin 3B + NAD+ + H2O (R05217, EC 1.14.13.83). Catalysed by precorrin-3B synthase: cobG (ACKN7S_33710).
4) Precorrin 3B => Precorrin 4. S-Adenosyl-L-methionine + Precorrin 3B <=> S-Adenosyl-L-homocysteine + Precorrin 4 (R05180, EC 2.1.1.131). Catalysed by precorrin-3B C17-methyltransferase / cobalt-factor III methyltransferase: cobJ (ACKN7S_33695).
5) Precorrin 4 => Precorrin 5. S-Adenosyl-L-methionine + Precorrin 4 <=> S-Adenosyl-L-homocysteine + Precorrin 5 (R05181, EC 2.1.1.133). Catalysed by precorrin-4/cobalt-precorrin-4 C11-methyltransferase: cobM (ACKN7S_33675).
6) Precorrin 5 => Precorrin 6X. Precorrin 6X + Acetate + S-Adenosyl-L-homocysteine <=> Precorrin 5 + S-Adenosyl-L-methionine + H2O (R05219, EC 2.1.1.152). Catalysed by precorrin-6A synthase: cobF (ACKN7S_33660).
7) Precorrin 6X => Precorrin 6Y. Reaction R05150.
8) Precorrin 6Y => Precorrin 8X. 2 S-Adenosyl-L-methionine + Precorrin 6Y <=> 2 S-Adenosyl-L-homocysteine + Precorrin 8X + CO2 (R05149, EC 2.1.1.132). Catalysed by precorrin-6B C5,15-methyltransferase / cobalt-precorrin-6B C5,C15-methyltransferase: cbiE (ACKN7S_33685).
9) Precorrin 8X <=> Hydrogenobyrinate (R05177, EC 5.4.99.61). Catalysed by precorrin-8X/cobalt-precorrin-8 methylmutase: ACKN7S_33705.
10) Hydrogenobyrinate => Hydrogenobyrinate a,c diamide. Reaction R05224.
11) Hydrogenobyrinate a,c diamide => Cob(II)yrinate a,c diamide. Hydrogenobyrinate a,c diamide + Cobalt ion + ATP + H2O <=> Cob(II)yrinate a,c diamide + Orthophosphate + ADP + H+ (R05227, EC 6.6.1.2). Catalysed by cobaltochelatase CobT: cobT (ACKN7S_07010).

Heme biosynthesis, plants and bacteria, glutamate => heme (module M00121, partly present)
1) L-Glutamate => L-Glutamyl-tRNA(Glu). tRNA(Glu) + L-Glutamate + ATP <=> L-Glutamyl-tRNA(Glu) + Diphosphate + AMP (R05578, EC 6.1.1.17). Catalysed by glutamyl-tRNA synthetase: gltX (ACKN7S_27275).
2) L-Glutamyl-tRNA(Glu) => (S)-4-Amino-5-oxopentanoate. Reaction R04109.
3) (S)-4-Amino-5-oxopentanoate => 5-Aminolevulinate. Reaction R02272.
4) 5-Aminolevulinate => Porphobilinogen. 2 5-Aminolevulinate <=> Porphobilinogen + 2 H2O (R00036, EC 4.2.1.24). Catalysed by porphobilinogen synthase: hemB (ACKN7S_25830).
5) Porphobilinogen => Hydroxymethylbilane. 4 Porphobilinogen + H2O <=> Hydroxymethylbilane + 4 Ammonia (R00084, EC 2.5.1.61). Catalysed by hydroxymethylbilane synthase: hemC (ACKN7S_38860).
6) Hydroxymethylbilane => Uroporphyrinogen III. Reaction R03165.
7) Uroporphyrinogen III => Coproporphyrinogen III. Uroporphyrinogen III <=> Coproporphyrinogen III + 4 CO2 (R03197, EC 4.1.1.37). Catalysed by uroporphyrinogen decarboxylase: hemE (ACKN7S_38845).
8) Coproporphyrinogen III => Protoporphyrinogen IX. Coproporphyrinogen III + Oxygen <=> Protoporphyrinogen IX + 2 CO2 + 2 H2O (R03220, EC 1.3.3.3). Catalysed by coproporphyrinogen III oxidase: hemF (ACKN7S_38390). Alternatively: Coproporphyrinogen III + 2 S-Adenosyl-L-methionine <=> Protoporphyrinogen IX + 2 CO2 + 2 L-Methionine + 2 5'-Deoxyadenosine (R06895, EC 1.3.98.3). Catalysed by oxygen-independent coproporphyrinogen III oxidase: hemN (ACKN7S_15640).
9) Protoporphyrinogen IX => Protoporphyrin. Reaction R03222 or R09489 or R12605.
10) Protoporphyrin => Heme. Reaction R00310.

Pyrimidine ribonucleotide biosynthesis, UMP => UDP/UTP,CDP/CTP (module M00052, partly present)
1) UMP <=> UDP. ATP + UMP <=> ADP + UDP (R00158, EC 2.7.4.22). Catalysed by uridylate kinase: pyrH (ACKN7S_27180).
2) UDP <=> UTP. ATP + UDP <=> ADP + UTP (R00156, EC 2.7.4.6). Catalysed by nucleoside-diphosphate kinase: ndk.
3) UTP => CTP. Reaction R00571 or R00573.
4) CTP <=> CDP. ATP + CDP <=> ADP + CTP (R00570, EC 2.7.4.6). Catalysed by nucleoside-diphosphate kinase: ndk.

Pantothenate biosynthesis, valine/L-aspartate => pantothenate (module M00119, partly present)
1) L-Valine <=> 3-Methyl-2-oxobutanoic acid. L-Valine + 2-Oxoglutarate <=> 3-Methyl-2-oxobutanoic acid + L-Glutamate (R01214, EC 2.6.1.42). Catalysed by branched-chain amino acid aminotransferase: ACKN7S_13725.
2) 3-Methyl-2-oxobutanoic acid => 2-Dehydropantoate. 5,10-Methylenetetrahydrofolate + 3-Methyl-2-oxobutanoic acid + H2O <=> Tetrahydrofolate + 2-Dehydropantoate (R01226, EC 2.1.2.11). Catalysed by 3-methyl-2-oxobutanoate hydroxymethyltransferase: panB (ACKN7S_02425), panB (ACKN7S_40035).
3) 2-Dehydropantoate => (R)-Pantoate. Reaction R02472.
4) New starting compound: L-Aspartate => beta-Alanine. Reaction R00489.
5) (R)-Pantoate + beta-Alanine => Pantothenate. ATP + (R)-Pantoate + beta-Alanine <=> AMP + Diphosphate + Pantothenate (R02473, EC 6.3.2.1). Catalysed by pantoate--beta-alanine ligase: panC (ACKN7S_25270).

Further reactions
  Cobalt-sirohydrochlorin => Cobalt-factor III. Cobalt-sirohydrochlorin + S-Adenosyl-L-methionine <=> Cobalt-factor III + S-Adenosyl-L-homocysteine (R05808, EC 2.1.1.151). Catalysed by precorrin-2/cobalt-factor-2 C20-methyltransferase: ACKN7S_33700.
  Cobalt-factor III => Cobalt-precorrin 4. S-Adenosyl-L-methionine + Cobalt-factor III + Reduced acceptor <=> S-Adenosyl-L-homocysteine + Cobalt-precorrin 4 + Acceptor (R11580, EC 2.1.1.272). Catalysed by precorrin-3B C17-methyltransferase / cobalt-factor III methyltransferase: cobJ.
  Cobalt-precorrin 4 => Cobalt-precorrin 5A. Cobalt-precorrin 4 + S-Adenosyl-L-methionine <=> Cobalt-precorrin 5A + S-Adenosyl-L-homocysteine (R05810, EC 2.1.1.271). Catalysed by precorrin-4/cobalt-precorrin-4 C11-methyltransferase: cobM.
  Cobalt-dihydro-precorrin 6 => Cobalt-precorrin 7. Cobalt-dihydro-precorrin 6 + S-Adenosyl-L-methionine <=> Cobalt-precorrin 7 + S-Adenosyl-L-homocysteine + CO2 (R07774, EC 2.1.1.196). Catalysed by precorrin-6B C5,15-methyltransferase / cobalt-precorrin-6B C5,C15-methyltransferase: cbiE.
  Cobalt-precorrin 7 => Cobalt-precorrin 8. Cobalt-precorrin 7 + S-Adenosyl-L-methionine <=> Cobalt-precorrin 8 + S-Adenosyl-L-homocysteine (R07775, EC 2.1.1.289). Catalysed by precorrin-6B C5,15-methyltransferase / cobalt-precorrin-6B C5,C15-methyltransferase: cbiE.
  Cobalt-precorrin 8 <=> Cobyrinate (R05814, EC 5.4.99.60). Catalysed by precorrin-8X/cobalt-precorrin-8 methylmutase: ACKN7S_33705.
  Malonyl-[acp] methyl ester => 3-Ketoglutaryl-[acp] methyl ester. Malonyl-[acp] methyl ester + Malonyl-[acyl-carrier protein] <=> 3-Ketoglutaryl-[acp] methyl ester + CO2 + Acyl-carrier protein (R10115, EC 2.3.1.41). Catalysed by 3-oxoacyl-[acyl-carrier-protein] synthase I: fabB (ACKN7S_09525).
  Enoylglutaryl-[acp] methyl ester => Glutaryl-[acp] methyl ester. Enoylglutaryl-[acp] methyl ester + NADPH + H+ <=> Glutaryl-[acp] methyl ester + NADP+ (R10118, EC 1.3.1.10). Catalysed by enoyl-[acyl-carrier protein] reductase I: fabI (ACKN7S_00680), fabI (ACKN7S_09530), fabI (ACKN7S_37575).
  Glutaryl-[acp] methyl ester => 3-Ketopimeloyl-[acp] methyl ester. Glutaryl-[acp] methyl ester + Malonyl-[acyl-carrier protein] <=> 3-Ketopimeloyl-[acp] methyl ester + CO2 + Acyl-carrier protein (R10119, EC 2.3.1.41). Catalysed by 3-oxoacyl-[acyl-carrier-protein] synthase I: fabB.
  Enoylpimeloyl-[acp] methyl ester => Pimeloyl-[acyl-carrier protein] methyl ester. Enoylpimeloyl-[acp] methyl ester + NADPH + H+ <=> Pimeloyl-[acyl-carrier protein] methyl ester + NADP+ (R10122, EC 1.3.1.10). Catalysed by enoyl-[acyl-carrier protein] reductase I: fabI.
  GTP => 2,5-Diamino-6-(5-phospho-D-ribosylamino)pyrimidin-4(3H)-one. GTP + 4 H2O <=> Formate + 2,5-Diamino-6-(5-phospho-D-ribosylamino)pyrimidin-4(3H)-one + 2 Orthophosphate (R00425, EC 3.5.4.25). Catalysed by 3,4-dihydroxy 2-butanone 4-phosphate synthase / GTP cyclohydrolase II: ribB (ACKN7S_21630), ribB (ACKN7S_37650).
  D-Ribulose 5-phosphate => L-3,4-Dihydroxybutan-2-one 4-phosphate. D-Ribulose 5-phosphate <=> L-3,4-Dihydroxybutan-2-one 4-phosphate + Formate (R07281, EC 4.1.99.12). Catalysed by 3,4-dihydroxy 2-butanone 4-phosphate synthase / GTP cyclohydrolase II: ribB.
  Thiamin monophosphate => Thiamin diphosphate. ATP + Thiamin monophosphate <=> ADP + Thiamin diphosphate (R00617, EC 2.7.4.16). Catalysed by thiamine-monophosphate kinase: thiL (ACKN7S_25885).
  2-Polyprenyl-6-hydroxyphenol => 2-Polyprenyl-6-methoxyphenol. 2-Polyprenyl-6-hydroxyphenol + S-Adenosyl-L-methionine <=> 2-Polyprenyl-6-methoxyphenol + S-Adenosyl-L-homocysteine (R08769, EC 2.1.1.222). Catalysed by 2-polyprenyl-6-hydroxyphenyl methylase / 3-demethylubiquinone-9 3-methyltransferase: ubiG (ACKN7S_07215).
  3-Demethylubiquinol => Ubiquinol. S-Adenosyl-L-methionine + 3-Demethylubiquinol <=> S-Adenosyl-L-homocysteine + Ubiquinol (R12657, EC 2.1.1.64). Catalysed by 2-polyprenyl-6-hydroxyphenyl methylase / 3-demethylubiquinone-9 3-methyltransferase: ubiG.
  Cob(II)yrinate a,c diamide => Adenosyl cobyrinate a,c diamide. 2 ATP + 2 Cob(II)yrinate a,c diamide + [Reduced NADPH---hemoprotein reductase] <=> 2 Triphosphate + 2 Adenosyl cobyrinate a,c diamide + [Oxidized NADPH---hemoprotein reductase] (R12184, EC 2.5.1.17). Catalysed by cob(I)alamin adenosyltransferase: cobO (ACKN7S_33730).
  Adenosyl cobyrinate hexaamide => Adenosyl cobinamide. ATP + Adenosyl cobyrinate hexaamide + (R)-1-Aminopropan-2-ol <=> ADP + Orthophosphate + Adenosyl cobinamide (R07302, EC 6.3.1.10). Catalysed by cobalamin biosynthesis protein CobC: cobD (ACKN7S_33740).
  Adenosyl cobyrinate hexaamide => Adenosyl cobinamide phosphate. Adenosyl cobyrinate hexaamide + D-1-Aminopropan-2-ol O-phosphate + ATP <=> Adenosyl cobinamide phosphate + ADP + Orthophosphate (R06529, EC 6.3.1.10). Catalysed by cobalamin biosynthesis protein CobC: cobD.
  Adenosine-GDP-cobinamide + alpha-Ribazole => Cobamide coenzyme. Cobamide coenzyme + GMP <=> Adenosine-GDP-cobinamide + alpha-Ribazole (R05223, EC 2.7.8.26). Catalysed by adenosylcobinamide-GDP ribazoletransferase: cobS (ACKN7S_33755).
  Glycine => 5-Aminolevulinate. Succinyl-CoA + Glycine <=> 5-Aminolevulinate + CoA + CO2 (R00830, EC 2.3.1.37). Catalysed by 5-aminolevulinate synthase: hemA (ACKN7S_11455).
  7,8-Dihydroneopterin => 6-(Hydroxymethyl)-7,8-dihydropterin. 7,8-Dihydroneopterin <=> Glycolaldehyde + 6-(Hydroxymethyl)-7,8-dihydropterin (R03504, EC 4.1.2.25). Catalysed by 7,8-dihydroneopterin aldolase/epimerase/oxygenase: folB (ACKN7S_34560).
  6-(Hydroxymethyl)-7,8-dihydropterin => Dihydropteroate. 6-(Hydroxymethyl)-7,8-dihydropterin + 4-Aminobenzoate <=> Dihydropteroate + H2O (R03066, EC 2.5.1.15). Catalysed by dihydropteroate synthase: folP (ACKN7S_34555).
  6-Hydroxymethyl-7,8-dihydropterin diphosphate => Dihydropteroate. 6-Hydroxymethyl-7,8-dihydropterin diphosphate + 4-Aminobenzoate <=> Diphosphate + Dihydropteroate (R03067, EC 2.5.1.15). Catalysed by dihydropteroate synthase: folP.
  Pyridoxine phosphate => Pyridoxal phosphate. Pyridoxine phosphate + Oxygen <=> Hydrogen peroxide + Pyridoxal phosphate (R00278, EC 1.4.3.5). Catalysed by pyridoxamine 5'-phosphate oxidase: pdxH (ACKN7S_37600).
  Pantetheine 4'-phosphate => Dephospho-CoA. ATP + Pantetheine 4'-phosphate <=> Diphosphate + Dephospho-CoA (R03035, EC 2.7.7.3). Catalysed by pantetheine-phosphate adenylyltransferase: coaD (ACKN7S_27990).
  L-Glutamine => Carbamoyl phosphate. 2 ATP + L-Glutamine + HCO3- + H2O <=> 2 ADP + Orthophosphate + L-Glutamate + Carbamoyl phosphate (R00575, EC 6.3.5.5). Catalysed by carbamoyl-phosphate synthase small subunit: carA (ACKN7S_14425).
  Orotate + 5-Phospho-alpha-D-ribose 1-diphosphate => Orotidine 5'-phosphate. Orotidine 5'-phosphate + Diphosphate <=> Orotate + 5-Phospho-alpha-D-ribose 1-diphosphate (R01870, EC 2.4.2.10). Catalysed by orotate phosphoribosyltransferase: pyrE (ACKN7S_06340).
  Orotidine 5'-phosphate => UMP. Orotidine 5'-phosphate <=> UMP + CO2 (R00965, EC 4.1.1.23). Catalysed by orotidine-5'-phosphate decarboxylase: pyrF (ACKN7S_09050).
  Dethiobiotin => Biotin. Dethiobiotin + Sulfur donor + 2 S-Adenosyl-L-methionine + 2 e- + 2 H+ <=> Biotin + 2 L-Methionine + 2 5'-Deoxyadenosine (R01078, EC 2.8.1.6). Catalysed by biotin synthase: bioB (ACKN7S_40060).
  Iminoaspartate => Quinolinate. Quinolinate + 2 H2O + Orthophosphate <=> Iminoaspartate + Glycerone phosphate (R04292, EC 2.5.1.72). Catalysed by quinolinate synthase: nadA (ACKN7S_38090).
  Pantothenate => D-4'-Phosphopantothenate. ATP + Pantothenate <=> ADP + D-4'-Phosphopantothenate (R03018, EC 2.7.1.33). Catalysed by type I pantothenate kinase: coaA (ACKN7S_08915).
  GTP => (8S)-3',8-Cyclo-7,8-dihydroguanosine 5'-triphosphate. GTP + S-Adenosyl-L-methionine + Reduced acceptor <=> (8S)-3',8-Cyclo-7,8-dihydroguanosine 5'-triphosphate + 5'-Deoxyadenosine + L-Methionine + Acceptor (R09394, EC 4.1.99.22). Catalysed by GTP 3',8-cyclase: moaA (ACKN7S_32580).
  (8S)-3',8-Cyclo-7,8-dihydroguanosine 5'-triphosphate => Precursor Z. (8S)-3',8-Cyclo-7,8-dihydroguanosine 5'-triphosphate + H2O <=> Precursor Z + Diphosphate (R11372, EC 4.6.1.17). Catalysed by cyclic pyranopterin monophosphate synthase: moaC (ACKN7S_27530).
  Molybdopterin => Adenylated molybdopterin. ATP + Molybdopterin <=> Diphosphate + Adenylated molybdopterin (R09726, EC 2.7.7.75). Catalysed by molybdopterin adenylyltransferase: moaB (ACKN7S_38245).
  5,10-Methylenetetrahydrofolate <=> 5,10-Methenyltetrahydrofolate. 5,10-Methylenetetrahydrofolate + NADP+ <=> 5,10-Methenyltetrahydrofolate + NADPH (R01220, EC 1.5.1.5). Catalysed by methylenetetrahydrofolate dehydrogenase (NADP+) / methenyltetrahydrofolate cyclohydrolase: folD (ACKN7S_08405).
  5,10-Methenyltetrahydrofolate <=> 10-Formyltetrahydrofolate. 5,10-Methenyltetrahydrofolate + H2O <=> 10-Formyltetrahydrofolate + H+ (R01655, EC 3.5.4.9). Catalysed by methylenetetrahydrofolate dehydrogenase (NADP+) / methenyltetrahydrofolate cyclohydrolase: folD.
  gamma-L-Glutamyl-L-cysteine => Glutathione. ATP + gamma-L-Glutamyl-L-cysteine + Glycine <=> ADP + Orthophosphate + Glutathione (R00497, EC 6.3.2.3). Catalysed by glutathione synthase: gshB (ACKN7S_08975).
  Chorismate => 4-Amino-4-deoxychorismate. Chorismate + L-Glutamine <=> 4-Amino-4-deoxychorismate + L-Glutamate (R01716, EC 2.6.1.85). Catalysed by para-aminobenzoate synthetase component I: pabB (ACKN7S_02410), pabB (ACKN7S_40075).
  Phylloquinone => Phylloquinol. Phylloquinone + NADH + H+ <=> Phylloquinol + NAD+ (R03816, EC 1.6.5.2). Catalysed by NAD(P)H dehydrogenase (quinone): wrbA (ACKN7S_13200).
  Menaquinone => Menaquinol. Menaquinone + H+ + NADH <=> Menaquinol + NAD+ (R02964, EC 1.6.5.2). Catalysed by NAD(P)H dehydrogenase (quinone): wrbA.
  Enzyme N6-(dihydrolipoyl)lysine <=> Enzyme N6-(lipoyl)lysine. Enzyme N6-(dihydrolipoyl)lysine + NAD+ <=> Enzyme N6-(lipoyl)lysine + NADH + H+ (R07618, EC 1.8.1.4). Catalysed by dihydrolipoyl dehydrogenase: lpdA (ACKN7S_07920).
  L-Methionine => S-Adenosyl-L-methionine. Orthophosphate + Diphosphate + S-Adenosyl-L-methionine <=> ATP + L-Methionine + H2O (R00177, EC 2.5.1.6). Catalysed by S-adenosylmethionine synthetase: metK (ACKN7S_22200).
  Nicotinamide => Nicotinate. Nicotinamide + H2O <=> Nicotinate + Ammonia (R01268, EC 3.5.1.19). Catalysed by nicotinamidase/pyrazinamidase: pncA (ACKN7S_09020), pncA (ACKN7S_28915).
  Cob(I)alamin => Cobamide coenzyme. ATP + Cob(I)alamin <=> Triphosphate + Cobamide coenzyme (R01492, EC 2.5.1.17). Catalysed by cob(I)alamin adenosyltransferase: cobO.
  Reduced FMN => Dimethylbenzimidazole. Reduced FMN + Oxygen <=> Dimethylbenzimidazole + D-Erythrose 4-phosphate + H2O (R09083, EC 1.13.11.79). Catalysed by 5,6-dimethylbenzimidazole synthase: bluB (ACKN7S_33760).

Other genes on the map
  folK (ACKN7S_34565): 2-amino-4-hydroxy-6-hydroxymethyldihydropteridine diphosphokinase [K00950; EC 2.7.6.3]

Modules complete in this genome
  Adenine ribonucleotide biosynthesis, IMP => ADP,ATP (M00049)
